mono-trans, poly-cis decaprenyl phosphate biosynthesis in Phycisphaera mikurensis
Subsystem of Phycisphaera-mikurensis (paromita98/RECONSTRUCTION-OF-GENOME-SCALE-METABOLIC-MODEL), a genome-scale metabolic model of Phycisphaera mikurensis. It holds 3 reactions.

1. Isopentenyl-diphosphate delta3-delta2-isomerase, EC 5.3.3.2
   Isopentenyldiphosphate ⇌ DMAPP  (cytosol)
   KEGG R01123; MetaNetX MNXR100796

2. Dimethylallyl-diphosphate:isopentenyl-diphosphate, EC 2.5.1.1
   Isopentenyldiphosphate + DMAPP ⇌ H+ + PPi + Geranyldiphosphate  (cytosol)
   KEGG R01658; MetaNetX MNXR97512

3. Isopentenyl phosphate isomerase, EC 5.3.3.2
   Isopentenyl phosphate ⇌ DMAP  (cytosol)